# Other glycan degradation - Mannheimia varigena USDA-ARS-USMARC-1296
KEGG pathway mvi00511
Organism: Mannheimia varigena USDA-ARS-USMARC-1296 (Prokaryotes > Bacteria > other Gammaproteobacteria > Mannheimia)
The steps and any description are KEGG's general ones. This genome's genes are matched to them by orthology.
Class: Metabolism > Glycan biosynthesis and metabolism

Genes
- X808_18690: Beta-galactosidase [K01190; EC 3.2.1.23]
- X808_1680: Alpha-L-fucosidase [K01206; EC 3.2.1.51]
